# Amino sugar and nucleotide sugar metabolism - Brucella sp. JSBI001
KEGG pathway bruc00520
Organism: Brucella sp. JSBI001 (Prokaryotes > Bacteria > Alphaproteobacteria > Brucella)
Projected from a reference pathway through KEGG orthologs, so not all of it need apply to this organism.
Only part of this genome's gene assignments is listed here.
Class: Metabolism > Glycan biosynthesis and metabolism

## UDP-MurNAc biosynthesis, Fru-6P => UDP-MurNAc (module M00995, complete in this genome)
(1) D-Fructose 6-phosphate => D-Glucosamine 6-phosphate. Reaction R00768.
(2) D-Glucosamine 6-phosphate <=> alpha-D-Glucosamine 1-phosphate. alpha-D-Glucosamine 1-phosphate <=> D-Glucosamine 6-phosphate (R02060, EC 5.4.2.10). Catalysed by phosphoglucosamine mutase: glmM (LJ361_20535).
(3) alpha-D-Glucosamine 1-phosphate => N-Acetyl-alpha-D-glucosamine 1-phosphate. Acetyl-CoA + alpha-D-Glucosamine 1-phosphate <=> CoA + N-Acetyl-alpha-D-glucosamine 1-phosphate (R05332, EC 2.3.1.157). Catalysed by bifunctional UDP-N-acetylglucosamine pyrophosphorylase / glucosamine-1-phosphate N-acetyltransferase: glmU (LJ361_15245).
(4) N-Acetyl-alpha-D-glucosamine 1-phosphate => UDP-N-acetyl-alpha-D-glucosamine. UTP + N-Acetyl-alpha-D-glucosamine 1-phosphate <=> Diphosphate + UDP-N-acetyl-alpha-D-glucosamine (R00416, EC 2.7.7.23). Catalysed by bifunctional UDP-N-acetylglucosamine pyrophosphorylase / glucosamine-1-phosphate N-acetyltransferase: glmU.
(5) UDP-N-acetyl-alpha-D-glucosamine => UDP-N-acetyl-3-(1-carboxyvinyl)-D-glucosamine. Phosphoenolpyruvate + UDP-N-acetyl-alpha-D-glucosamine <=> UDP-N-acetyl-3-(1-carboxyvinyl)-D-glucosamine + Orthophosphate (R00660, EC 2.5.1.7). Catalysed by UDP-N-acetylglucosamine 1-carboxyvinyltransferase: murA (LJ361_07935).
(6) UDP-N-acetyl-3-(1-carboxyvinyl)-D-glucosamine => UDP-N-acetylmuramate. UDP-N-acetylmuramate + NAD+ <=> UDP-N-acetyl-3-(1-carboxyvinyl)-D-glucosamine + NADH + H+ (R03191, EC 1.3.1.98). Catalysed by UDP-N-acetylmuramate dehydrogenase: murB (LJ361_17575). Alternatively: UDP-N-acetylmuramate + NADP+ <=> UDP-N-acetyl-3-(1-carboxyvinyl)-D-glucosamine + NADPH + H+ (R03192, EC 1.3.1.98). Catalysed by UDP-N-acetylmuramate dehydrogenase: murB.

## Further reactions
  D-Glucose 1-phosphate <=> UDP-glucose. UTP + D-Glucose 1-phosphate <=> Diphosphate + UDP-glucose (R00289, EC 2.7.7.9). Catalysed by UTP--glucose-1-phosphate uridylyltransferase: galU (LJ361_12100).
  UDP-D-xylose <=> UDP-L-arabinose. UDP-L-arabinose <=> UDP-D-xylose (R01473, EC 5.1.3.5). Catalysed by UDP-arabinose 4-epimerase: galE (LJ361_11400).
  UDP-glucose <=> UDP-alpha-D-galactose (R00291, EC 5.1.3.2). Catalysed by UDP-glucose 4-epimerase: galE (LJ361_06130).
  N-Acetyl-D-glucosamine 6-phosphate => D-Glucosamine 6-phosphate. N-Acetyl-D-glucosamine 6-phosphate + H2O <=> D-Glucosamine 6-phosphate + Acetate (R02059, EC 3.5.1.25). Catalysed by N-acetylglucosamine-6-phosphate deacetylase: nagA (LJ361_18985).
  D-Glucosamine => D-Glucosamine 6-phosphate. ATP + D-Glucosamine <=> ADP + D-Glucosamine 6-phosphate (R01961, EC 2.7.1.8). Catalysed by glucosamine kinase: LJ361_06480.
  N-Acetylmuramic acid 6-phosphate <=> N-Acetyl-D-glucosamine 6-phosphate. (R)-Lactate + N-Acetyl-D-glucosamine 6-phosphate <=> N-Acetylmuramic acid 6-phosphate + H2O (R08555, EC 4.2.1.126). Catalysed by N-acetylmuramic acid 6-phosphate etherase: murQ (LJ361_07925).
  alpha-D-Glucose 6-phosphate <=> beta-D-Fructose 6-phosphate (R02740, EC 5.3.1.9). Catalysed by glucose-6-phosphate isomerase: pgi (LJ361_01620).
  alpha-D-Glucose 6-phosphate <=> D-Fructose 6-phosphate (R13199, EC 5.3.1.9). Catalysed by glucose-6-phosphate isomerase: pgi.
  D-Glucose 1-phosphate => dTDP-glucose. dTTP + D-Glucose 1-phosphate <=> Diphosphate + dTDP-glucose (R02328, EC 2.7.7.24). Catalysed by glucose-1-phosphate thymidylyltransferase: rfbA (LJ361_03035).

## Modules complete in this genome
  UDP-GlcNAc biosynthesis, prokaryotes, Fru-6P => UDP-GlcNAc (M00909)
  UDP-MurNAc biosynthesis, Fru-6P => UDP-MurNAc (M00995)
  UDP-Xyl/L-Ara biosynthesis, UDP-Glc => UDP-Xyl => UDP-L-Ala (M00997)
